De Novo Triacylglycerol Biosynthesis TG(20:1(11Z)/15:0/20:5(5Z,8Z,11Z,14Z,17Z)) (SMP0155283)

Organism: Bos taurus
Category: Metabolite Pathway / Metabolic
Propagated by homology from SMP0022595

Description
A triglyceride (TG, triacylglycerol, TAG, or triacylglyceride) is an ester derived from glycerol and three fatty acids. Triglycerides are the main constituents of body fat in humans and other animals, as well as vegetable fat. They are also present in the blood to enable the bidirectional transference of adipose fat and blood glucose from the liver, and are a major component of human skin oils. (Wikipedia) De novo biosynthesis of triglycerides is also known as the phosphatidic acid pathway, and it is mainly associated with the liver and adipose tissue. All membrane-localized enzymes are coloured dark green in the image. First, dihydroxyacetone phosphate (or glycerone phosphate) from glycolysis is used by the cytosolic enzyme glycerol-3-phosphate dehydrogenase [NAD(+)] to synthesize sn-glycerol 3-phosphate. Second, the mitochondrial outer membrane enzyme glycerol-3-phosphate acyltransferase esterifies an acyl-group to the sn-1 position of sn-glycerol 3-phosphate to form 1-acyl-sn-glycerol 3-phosphate (lysophosphatidic acid or LPA). The next three steps are localized to the endoplasmic reticulum membrane. The enzyme 1-acyl-sn-glycerol-3-phosphate acyltransferase converts LPA into phosphatidic acid (1,2-diacyl-sn-glycerol 3-phosphate) by esterifying an acyl-group to the sn-2 position of the glycerol backbone. Next, magnesium-dependent phosphatidate phosphatase catalyzes the conversion of phosphatidic acid into diacylglycerol. Last, the enzyme diacylglycerol O-acyltransferase synthesizes triacylglycerol from diacylglycerol and a fatty acyl-CoA.

Proteins
Glycerol-3-phosphate dehydrogenase [NAD(+)], cytoplasmic (GPD1, Q5EA88)

Metabolites
Coenzyme A; DG(20:1(11Z)/15:0/0:0); Dihydroxyacetone phosphate; Eicosapentaenoyl-CoA; Glycerol 3-phosphate; Gondoyl-CoA; Hydrogen Ion; LysoPA(20:1(11Z)/0:0); NAD; NADH; PA(20:1(11Z)/15:0); Pentadecanoyl-CoA; Phosphate; TG(20:1(11Z)/15:0/20:5(5Z,8Z,11Z,14Z,17Z)); Water

Reactions among these elements
1. Dihydroxyacetone phosphate + NADH => Glycerol 3-phosphate + NAD; catalyst: Glycerol-3-phosphate dehydrogenase [NAD(+)], cytoplasmic (GPD1)
2. Gondoyl-CoA + Glycerol 3-phosphate => Coenzyme A + LysoPA(20:1(11Z)/0:0); catalyst: Glycerol-3-phosphate acyltransferase (GNPAT)
3. LysoPA(20:1(11Z)/0:0) + Pentadecanoyl-CoA => Coenzyme A + PA(20:1(11Z)/15:0); catalyst: 1-Acyl-sn-glycerol-3-phosphate acyltransferase
4. PA(20:1(11Z)/15:0) + Water => DG(20:1(11Z)/15:0/0:0) + Phosphate; catalyst: Phosphatidate phosphatase
5. DG(20:1(11Z)/15:0/0:0) + Eicosapentaenoyl-CoA => TG(20:1(11Z)/15:0/20:5(5Z,8Z,11Z,14Z,17Z)) + Coenzyme A; catalyst: Diacylglycerol O-acyltransferase

References
PMID 16305752, PMID 16276094, PMID 11860120, PMID 19393038, PMID 11827942, PMID 12077321